Metabolic pathways - Yersinia aleksiciae (part 8 of 8)
KEGG pathway yak01100
Organism: Yersinia aleksiciae (Prokaryotes > Bacteria > Enterobacteria > Yersinia)
Derived from the reference map by orthology, which does not show that the pathway is active here.

## Further reactions
* Glutathione <=> R-S-Glutathione. RX + Glutathione <=> Halide + R-S-Glutathione (R03522, EC 2.5.1.18). Catalysed by glutathione S-transferase: ACZ76_07170, ACZ76_16185.
* R-S-Glutathione <=> R-S-Cysteinylglycine. R-S-Glutathione + H2O <=> R-S-Cysteinylglycine + L-Glutamate (R03916, EC 2.3.2.2). Catalysed by gamma-glutamyltranspeptidase / glutathione hydrolase: ACZ76_13835.
* R-S-Cysteinylglycine <=> S-Substituted L-cysteine. R-S-Cysteinylglycine + H2O <=> S-Substituted L-cysteine + Glycine (R04951, EC 3.4.11.2, 3.4.13.-). Catalysed by aminopeptidase N: pepN; dipeptidase D: ACZ76_13700.
* Glutathione disulfide <=> Glutathione. 2 Glutathione + NADP+ <=> Glutathione disulfide + NADPH + H+ (R00115, EC 1.8.1.7). Catalysed by glutathione reductase (NADPH): ACZ76_08445.
* Glutathione disulfide <=> Glutathione. 2 Glutathione + ROOH <=> Glutathione disulfide + H2O + ROH (R12578, EC 1.11.1.27). Catalysed by glutathione-dependent peroxiredoxin: ACZ76_09810.
* Tetrathionate <=> Thiosulfate. Tetrathionate + 2 e- <=> 2 Thiosulfate (R10150). Catalysed by tetrathionate reductase subunit A: ACZ76_16955; tetrathionate reductase subunit B: ACZ76_16945; tetrathionate reductase subunit C: ACZ76_16950.
* L-Fucose <=> L-Fuculose (R03163, EC 5.3.1.25, 5.3.1.3). Catalysed by L-fucose/D-arabinose isomerase: fucI (ACZ76_13230).
* L-Fuculose <=> L-Fuculose 1-phosphate. ATP + L-Fuculose <=> ADP + L-Fuculose 1-phosphate (R03241, EC 2.7.1.51). Catalysed by L-fuculokinase: ACZ76_13225.
* L-Fuculose 1-phosphate <=> Glycerone phosphate. L-Fuculose 1-phosphate <=> Glycerone phosphate + (S)-Lactaldehyde (R02262, EC 4.1.2.17). Catalysed by L-fuculose-phosphate aldolase: ACZ76_13240.
* L-Fucose <=> L-Fucono-1,5-lactone. L-Fucose + NAD+ <=> L-Fucono-1,5-lactone + NADH + H+ (R08926, EC 1.1.1.122). Catalysed by D-threo-aldose 1-dehydrogenase: ACZ76_03280.
* Peptide <=> L-Proline. Peptide + H2O <=> L-Proline + Peptide (R00135, EC 3.4.11.5). Catalysed by proline iminopeptidase: ACZ76_00205.
* L-Asparagine <=> L-Aspartate. ATP + L-Aspartate + Ammonia <=> AMP + Diphosphate + L-Asparagine (R00483, EC 6.3.1.1). Catalysed by aspartate--ammonia ligase: ACZ76_09050.
* L-Asparagine <=> L-Aspartate. L-Asparagine + H2O <=> L-Aspartate + Ammonia (R00485, EC 3.5.1.1). Catalysed by L-asparaginase: ansB (ACZ76_16500).
* L-Asparagine <=> L-Aspartate. ATP + L-Aspartate + L-Glutamine + H2O <=> AMP + Diphosphate + L-Asparagine + L-Glutamate (R00578, EC 6.3.5.4). Catalysed by asparagine synthase (glutamine-hydrolysing): asnB (ACZ76_15025).
* ITP <=> IDP. ITP + H2O <=> IDP + Orthophosphate (R00719, EC 3.6.1.73). Catalysed by inosine/xanthosine triphosphatase: yjjX (ACZ76_12120).
* ITP <=> IMP. ITP + H2O <=> IMP + Diphosphate (R00720, EC 3.6.1.66). Catalysed by XTP/dITP diphosphohydrolase: ACZ76_05330; nucleoside triphosphate diphosphatase: mazG.
* ITP <=> IDP. ATP + IDP <=> ADP + ITP (R00722, EC 2.7.4.6). Catalysed by nucleoside-diphosphate kinase: ACZ76_03755.
* Ethanol <=> Acetaldehyde. Ethanol + NADP+ <=> Acetaldehyde + NADPH + H+ (R00746, EC 1.1.1.2). Catalysed by alcohol dehydrogenase (NADP+): ACZ76_06480.
* Ethanol <=> Acetaldehyde. Ethanol + NAD+ <=> Acetaldehyde + NADH + H+ (R00754, EC 1.1.1.1). Catalysed by S-(hydroxymethyl)glutathione dehydrogenase / alcohol dehydrogenase: ACZ76_02135.
* D-Ribose <=> D-Ribose 5-phosphate. ATP + D-Ribose <=> ADP + D-Ribose 5-phosphate (R01051, EC 2.7.1.15). Catalysed by ribokinase: ACZ76_09095.
* ADP-ribose <=> D-Ribose 5-phosphate. ADP-ribose + H2O <=> AMP + D-Ribose 5-phosphate (R01054, EC 3.6.1.13, 3.6.1.-). Catalysed by ADP-ribose diphosphatase: nudF (ACZ76_06220); ADP compounds hydrolase: nudE (ACZ76_08070).
* O-Acetyl-L-homoserine <=> L-Homocysteine. O-Acetyl-L-homoserine + Hydrogen sulfide <=> L-Homocysteine + Acetate (R01287, EC 2.5.1.49). Catalysed by O-acetylhomoserine (thiol)-lyase: ACZ76_00440.
* 2-Oxosuccinamate <=> Oxaloacetate. 2-Oxosuccinamate + H2O <=> Oxaloacetate + Ammonia (R00348, EC 3.5.1.3). Catalysed by omega-amidase: ACZ76_13580.
* 5-Methylcytosine <=> Thymine. 5-Methylcytosine + H2O <=> Thymine + Ammonia (R01411, EC 3.5.4.1). Catalysed by cytosine/creatinine deaminase: ACZ76_07980.
* D-Xylose <=> D-Xylulose (R01432, EC 5.3.1.5). Catalysed by xylose isomerase: ACZ76_08800.
* Deoxycytidine <=> dCMP. dCMP + H2O <=> Deoxycytidine + Orthophosphate (R01664, EC 3.1.3.5, 3.1.3.89). Catalysed by 5'-nucleotidase: ACZ76_15030; 5'/3'-nucleotidase: surE; 5'-deoxynucleotidase: ACZ76_15480; 5'-nucleotidase / UDP-sugar diphosphatase: ushA.
* Butanoic acid <=> Butanoyl-CoA. Butanoyl-CoA + Acetate <=> Butanoic acid + Acetyl-CoA (R01179, EC 2.8.3.8). Catalysed by acetate CoA-transferase: ACZ76_17785.
* (R)-S-Lactoylglutathione <=> (R)-Lactate. (R)-S-Lactoylglutathione + H2O <=> Glutathione + (R)-Lactate (R01736, EC 3.1.2.6). Catalysed by hydroxyacylglutathione hydrolase: ACZ76_04435, ACZ76_16605.
* O-Acetyl-L-homoserine <=> L-Homoserine. Acetyl-CoA + L-Homoserine <=> CoA + O-Acetyl-L-homoserine (R01776, EC 2.3.1.31). Catalysed by homoserine O-succinyltransferase/O-acetyltransferase: ACZ76_07345.
* Quinate <=> 3-Dehydroquinate. Quinate + NAD+ <=> 3-Dehydroquinate + NADH + H+ (R01872, EC 1.1.1.282). Catalysed by quinate/shikimate dehydrogenase: ACZ76_17775.
* O-Acetyl-L-homoserine <=> L-Homocysteine. O-Acetyl-L-homoserine + Thiosulfate + Thioredoxin + H+ <=> L-Homocysteine + Sulfite + Thioredoxin disulfide + Acetate (R02026). Catalysed by cystathionine gamma-synthase: ACZ76_09670; O-acetylhomoserine (thiol)-lyase: ACZ76_00440.
* Mannitol <=> D-Mannitol 1-phosphate. D-Mannitol 1-phosphate + H2O <=> Mannitol + Orthophosphate (R02167, EC 3.1.3.22). Catalysed by mannitol-1-/sugar-/sorbitol-6-phosphatase: ACZ76_15465.
* D-Mannitol 1-phosphate <=> D-Fructose 6-phosphate. D-Mannitol 1-phosphate + NAD+ <=> D-Fructose 6-phosphate + NADH + H+ (R00758, EC 1.1.1.17). Catalysed by mannitol-1-phosphate 5-dehydrogenase: ACZ76_08635.
* Propane-1,2-diol <=> (S)-Lactaldehyde. Propane-1,2-diol + NAD+ <=> (S)-Lactaldehyde + NADH + H+ (R02257, EC 1.1.1.77). Catalysed by lactaldehyde reductase: ACZ76_13245.
* (S)-Lactaldehyde <=> Methylglyoxal. (S)-Lactaldehyde + NAD+ <=> Methylglyoxal + NADH + H+ (R10715, EC 1.1.1.6). Catalysed by glycerol dehydrogenase: gldA.
* Nicotinamide-beta-riboside <=> Nicotinamide. Nicotinamide-beta-riboside + Orthophosphate <=> Nicotinamide + alpha-D-Ribose 1-phosphate (R02294, EC 2.4.2.1). Catalysed by purine-nucleoside phosphorylase: deoD.
* Nicotinamide-beta-riboside <=> Nicotinamide D-ribonucleotide. Nicotinamide D-ribonucleotide + H2O <=> Nicotinamide-beta-riboside + Orthophosphate (R02323, EC 3.1.3.5). Catalysed by 5'-nucleotidase: ACZ76_15030; 5'/3'-nucleotidase: surE; 5'-nucleotidase / UDP-sugar diphosphatase: ushA.
* Nicotinamide D-ribonucleotide <=> NAD+. NAD+ + H2O <=> AMP + Nicotinamide D-ribonucleotide (R00103, EC 3.6.1.22, 3.6.1.9). Catalysed by NAD+ diphosphatase: nudC; nucleoside triphosphate diphosphatase: mazG.
* Nicotinamide D-ribonucleotide <=> NAD+. ATP + Nicotinamide D-ribonucleotide <=> Diphosphate + NAD+ (R00137, EC 2.7.7.1, 2.7.7.18). Catalysed by nicotinate-nucleotide adenylyltransferase: ACZ76_14910; HTH-type transcriptional regulator, transcriptional repressor of NAD biosynthesis genes: ACZ76_12065.
* Nicotinamide D-ribonucleotide <=> Nicotinate D-ribonucleotide. Nicotinamide D-ribonucleotide + H2O <=> Nicotinate D-ribonucleotide + Ammonia (R02322, EC 3.5.1.42). Catalysed by nicotinamide-nucleotide amidase: ACZ76_13330.
* Nicotinamide-beta-riboside <=> Nicotinamide D-ribonucleotide. ATP + Nicotinamide-beta-riboside <=> ADP + Nicotinamide D-ribonucleotide (R02324, EC 2.7.1.22). Catalysed by HTH-type transcriptional regulator, transcriptional repressor of NAD biosynthesis genes: ACZ76_12065.
* Propane-1,2-diol <=> Propanal. Propane-1,2-diol <=> Propanal + H2O (R02376, EC 4.2.1.28). Catalysed by propanediol dehydratase large subunit: pduC (ACZ76_01665); propanediol dehydratase medium subunit: pduD (ACZ76_01670); propanediol dehydratase small subunit: pduE (ACZ76_01675).
* Propane-1-ol <=> Propanal. Propane-1-ol + NAD+ <=> Propanal + NADH + H+ (R02377, EC 1.1.1.202). Catalysed by 1-propanol dehydrogenase: ACZ76_01725.
* Deoxycytidine <=> Deoxyuridine. Deoxycytidine + H2O <=> Deoxyuridine + Ammonia (R02485, EC 3.5.4.5). Catalysed by cytidine deaminase: ACZ76_01995.
* Deoxyuridine <=> dUMP. dUMP + H2O <=> Deoxyuridine + Orthophosphate (R02102, EC 3.1.3.5, 3.1.3.89). Catalysed by 5'-nucleotidase: ACZ76_15030; 5'/3'-nucleotidase: surE; 5'-deoxynucleotidase: ACZ76_15480; 5'-nucleotidase / UDP-sugar diphosphatase: ushA.
* Deoxyuridine <=> Uracil. Deoxyuridine + Orthophosphate <=> Uracil + 2-Deoxy-D-ribose 1-phosphate (R02484, EC 2.4.2.3, 2.4.2.4, 2.4.2.1). Catalysed by uridine phosphorylase: ACZ76_10485; thymidine phosphorylase: ACZ76_12030; purine-nucleoside phosphorylase: deoD.
* Mannitol <=> D-Mannitol 1-phosphate. Protein N(pi)-phospho-L-histidine + Mannitol <=> Protein histidine + D-Mannitol 1-phosphate (R02704, EC 2.7.1.197). Catalysed by mannitol PTS system EIICBA or EIICB component: ACZ76_08630.
* beta-D-Fructose 6-phosphate <=> alpha-D-Glucose 6-phosphate. alpha-D-Glucose 6-phosphate <=> beta-D-Fructose 6-phosphate (R02740, EC 5.3.1.9). Catalysed by glucose-6-phosphate isomerase: pgi; glucose-6-phosphate isomerase, archaeal: ACZ76_14475, ACZ76_14480.
* 2-Deoxy-D-ribose 1-phosphate <=> 2-Deoxy-D-ribose 5-phosphate (R02749, EC 5.4.2.7). Catalysed by phosphopentomutase: ACZ76_12035, ACZ76_14145.
* 2-Deoxy-D-ribose 5-phosphate <=> D-Glyceraldehyde 3-phosphate. 2-Deoxy-D-ribose 5-phosphate <=> D-Glyceraldehyde 3-phosphate + Acetaldehyde (R01066, EC 4.1.2.4). Catalysed by deoxyribose-phosphate aldolase: ACZ76_12025, ACZ76_16250.
* 2-Deoxy-D-ribose 5-phosphate <=> Deoxyribose. 2-Deoxy-D-ribose 5-phosphate + ADP <=> Deoxyribose + ATP (R02750, EC 2.7.1.15). Catalysed by ribokinase: ACZ76_09095.
* 3-Oxoacyl-[acyl-carrier protein] <=> (3R)-3-Hydroxyacyl-[acyl-carrier protein]. (3R)-3-Hydroxyacyl-[acyl-carrier protein] + NADP+ <=> 3-Oxoacyl-[acyl-carrier protein] + NADPH + H+ (R02767, EC 1.1.1.100). Catalysed by 3-oxoacyl-[acyl-carrier protein] reductase: ACZ76_13115, fabG.
* (3R)-3-Hydroxyacyl-[acyl-carrier protein] <=> trans-2,3-Dehydroacyl-[acyl-carrier protein]. (3R)-3-Hydroxyacyl-[acyl-carrier protein] <=> trans-2,3-Dehydroacyl-[acyl-carrier protein] + H2O (R10208, EC 4.2.1.59). Catalysed by 3-hydroxyacyl-[acyl-carrier protein] dehydratase / trans-2-decenoyl-[acyl-carrier protein] isomerase: ACZ76_16690; 3-hydroxyacyl-[acyl-carrier-protein] dehydratase: ACZ76_04595.
* UDP-N-acetylmuramoyl-L-alanine <=> UDP-N-acetylmuramoyl-L-alanyl-D-glutamate. ATP + UDP-N-acetylmuramoyl-L-alanine + D-Glutamate <=> ADP + Orthophosphate + UDP-N-acetylmuramoyl-L-alanyl-D-glutamate (R02783, EC 6.3.2.9). Catalysed by UDP-N-acetylmuramoylalanine--D-glutamate ligase: murD (ACZ76_12460).
* UDP-N-acetylmuramoyl-L-alanyl-gamma-D-glutamyl-L-lysine <=> UDPMurNAc(oyl-L-Ala-D-gamma-Glu-L-Lys-D-Ala-D-Ala). ATP + UDP-N-acetylmuramoyl-L-alanyl-gamma-D-glutamyl-L-lysine + D-Alanyl-D-alanine <=> ADP + Orthophosphate + UDPMurNAc(oyl-L-Ala-D-gamma-Glu-L-Lys-D-Ala-D-Ala) (R04573, EC 6.3.2.10). Catalysed by UDP-N-acetylmuramoyl-tripeptide--D-alanyl-D-alanine ligase: murF.
* UDPMurNAc(oyl-L-Ala-D-gamma-Glu-L-Lys-D-Ala-D-Ala) <=> MurAc(oyl-L-Ala-D-gamma-Glu-L-Lys-D-Ala-D-Ala)-diphospho-undecaprenol. UDPMurNAc(oyl-L-Ala-D-gamma-Glu-L-Lys-D-Ala-D-Ala) + di-trans,poly-cis-Undecaprenyl phosphate <=> UMP + MurAc(oyl-L-Ala-D-gamma-Glu-L-Lys-D-Ala-D-Ala)-diphospho-undecaprenol (R05629, EC 2.7.8.13). Catalysed by phospho-N-acetylmuramoyl-pentapeptide-transferase: mraY.
* MurAc(oyl-L-Ala-D-gamma-Glu-L-Lys-D-Ala-D-Ala)-diphospho-undecaprenol <=> Undecaprenyl-diphospho-N-acetylmuramoyl-(N-acetylglucosamine)-L-alanyl-gamma-D-glutamyl-L-lysyl-D-alanyl-D-alanine. MurAc(oyl-L-Ala-D-gamma-Glu-L-Lys-D-Ala-D-Ala)-diphospho-undecaprenol + UDP-N-acetyl-alpha-D-glucosamine <=> Undecaprenyl-diphospho-N-acetylmuramoyl-(N-acetylglucosamine)-L-alanyl-gamma-D-glutamyl-L-lysyl-D-alanyl-D-alanine + UDP (R05662, EC 2.4.1.227). Catalysed by UDP-N-acetylglucosamine--N-acetylmuramyl-(pentapeptide) pyrophosphoryl-undecaprenol N-acetylglucosamine transferase: murG.
* XTP <=> Xanthosine 5'-phosphate. XTP + H2O <=> Xanthosine 5'-phosphate + Diphosphate (R02720, EC 3.6.1.66). Catalysed by XTP/dITP diphosphohydrolase: ACZ76_05330.
* Pantetheine <=> Pantetheine 4'-phosphate. ATP + Pantetheine <=> ADP + Pantetheine 4'-phosphate (R02971, EC 2.7.1.33). Catalysed by type I pantothenate kinase: ACZ76_07540.
* UDP-N-acetylmuramoyl-L-alanine <=> UDP-N-acetylmuramate. ATP + UDP-N-acetylmuramate + L-Alanine <=> ADP + Orthophosphate + UDP-N-acetylmuramoyl-L-alanine (R03193, EC 6.3.2.8). Catalysed by UDP-N-acetylmuramate--alanine ligase: ACZ76_12475.
* O-Acetyl-L-homoserine <=> L-Cystathionine. O-Acetyl-L-homoserine + L-Cysteine <=> L-Cystathionine + Acetate (R03217, EC 2.5.1.48). Catalysed by cystathionine gamma-synthase: ACZ76_09670.
* 2-Carboxy-2,5-dihydro-5-oxofuran-2-acetate <=> 3-Carboxy-cis,cis-muconate (R03307, EC 5.5.1.2). Catalysed by 3-carboxy-cis,cis-muconate cycloisomerase: ACZ76_05590.
* 2',3'-Cyclic AMP <=> 3'-AMP. 2',3'-Cyclic AMP + H2O <=> 3'-AMP (R03537, EC 3.1.4.16). Catalysed by 2',3'-cyclic-nucleotide 2'-phosphodiesterase / 3'-nucleotidase: cpdB (ACZ76_11245), ACZ76_15260.
* 3'-AMP <=> Adenosine. 3'-AMP + H2O <=> Adenosine + Orthophosphate (R01562, EC 3.1.3.6). Catalysed by 2',3'-cyclic-nucleotide 2'-phosphodiesterase / 3'-nucleotidase: cpdB, ACZ76_15260; 5'/3'-nucleotidase: surE.
* 2',3'-Cyclic UMP <=> 3'-UMP. 2',3'-Cyclic UMP + H2O <=> 3'-UMP (R03538, EC 3.1.4.16). Catalysed by 2',3'-cyclic-nucleotide 2'-phosphodiesterase / 3'-nucleotidase: cpdB, ACZ76_15260.
* 3'-UMP <=> Uridine. 3'-UMP + H2O <=> Uridine + Orthophosphate (R01877, EC 3.1.3.6). Catalysed by 2',3'-cyclic-nucleotide 2'-phosphodiesterase / 3'-nucleotidase: cpdB, ACZ76_15260; 5'/3'-nucleotidase: surE.
* Carbamate <=> Carbamoyl phosphate. ATP + Carbamate <=> ADP + Carbamoyl phosphate (R01395, EC 6.3.5.5). Catalysed by carbamoyl-phosphate synthase large subunit: carB; carbamoyl-phosphate synthase small subunit: ACZ76_12250.
* D-Allose 6-phosphate <=> D-Allulose 6-phosphate (R09030, EC 5.3.1.6). Catalysed by ribose 5-phosphate isomerase B: ACZ76_12930.
* Selenophosphoric acid <=> L-Selenocysteinyl-tRNA(Sec). L-Seryl-tRNA(Sec) + Selenophosphoric acid <=> L-Selenocysteinyl-tRNA(Sec) + Orthophosphate (R08219, EC 2.9.1.1). Catalysed by L-seryl-tRNA(Ser) seleniumtransferase: ACZ76_06770, ACZ76_08715.
* Glutaminyl-tRNA <=> L-Glutamine. ATP + L-Glutamine + tRNA(Gln) <=> AMP + Diphosphate + Glutaminyl-tRNA (R03652, EC 6.1.1.18). Catalysed by glutaminyl-tRNA synthetase: ACZ76_15055.
* Phylloquinone <=> Phylloquinol. Phylloquinone + NADH + H+ <=> Phylloquinol + NAD+ (R03816, EC 1.6.5.2). Catalysed by NAD(P)H dehydrogenase (quinone): ACZ76_00845; NAD(P)H dehydrogenase (quinone): ACZ76_00435.
* 2',3'-Cyclic CMP <=> 3'-CMP. 2',3'-Cyclic CMP + H2O <=> 3'-CMP (R03929, EC 3.1.4.16). Catalysed by 2',3'-cyclic-nucleotide 2'-phosphodiesterase / 3'-nucleotidase: cpdB, ACZ76_15260.
* 3'-CMP <=> Cytidine. 3'-CMP + H2O <=> Cytidine + Orthophosphate (R02370, EC 3.1.3.6). Catalysed by 2',3'-cyclic-nucleotide 2'-phosphodiesterase / 3'-nucleotidase: cpdB, ACZ76_15260; 5'/3'-nucleotidase: surE.
* 3-Hydroxyisovaleryl-CoA <=> 3-Methylcrotonyl-CoA. 3-Hydroxyisovaleryl-CoA <=> 3-Methylcrotonyl-CoA + H2O (R04137, EC 4.2.1.17). Catalysed by 3-hydroxyacyl-CoA dehydrogenase / enoyl-CoA hydratase / 3-hydroxybutyryl-CoA epimerase: fadJ; 3-hydroxyacyl-CoA dehydrogenase / enoyl-CoA hydratase / 3-hydroxybutyryl-CoA epimerase / enoyl-CoA isomerase: fadB.
* Globoside <=> alpha-D-Galactosyl-(1->4)-beta-D-galactosyl-(1->4)-beta-D-glucosyl-(1<->1)-ceramide. alpha-D-Galactosyl-(1->4)-beta-D-galactosyl-(1->4)-beta-D-glucosyl-(1<->1)-ceramide + N-Acetyl-D-galactosamine <=> Globoside + H2O (R04184, EC 3.2.1.52). Catalysed by hexosaminidase: ACZ76_15070.
* (2S,3S)-3-Hydroxy-2-methylbutanoyl-CoA <=> 2-Methylacetoacetyl-CoA. (2S,3S)-3-Hydroxy-2-methylbutanoyl-CoA + NAD+ <=> 2-Methylacetoacetyl-CoA + NADH + H+ (R04203, EC 1.1.1.35). Catalysed by 3-hydroxyacyl-CoA dehydrogenase / enoyl-CoA hydratase / 3-hydroxybutyryl-CoA epimerase: fadJ; 3-hydroxyacyl-CoA dehydrogenase / enoyl-CoA hydratase / 3-hydroxybutyryl-CoA epimerase / enoyl-CoA isomerase: fadB.
* (2S,3S)-3-Hydroxy-2-methylbutanoyl-CoA <=> 2-Methylbut-2-enoyl-CoA. (2S,3S)-3-Hydroxy-2-methylbutanoyl-CoA <=> 2-Methylbut-2-enoyl-CoA + H2O (R04204, EC 4.2.1.17). Catalysed by 3-hydroxyacyl-CoA dehydrogenase / enoyl-CoA hydratase / 3-hydroxybutyryl-CoA epimerase: fadJ; 3-hydroxyacyl-CoA dehydrogenase / enoyl-CoA hydratase / 3-hydroxybutyryl-CoA epimerase / enoyl-CoA isomerase: fadB.
* N-Acetyl-D-galactosaminyl-(N-acetylneuraminyl)-D-galactosyl-D-glucosylceramide <=> GM3. N-Acetyl-D-galactosaminyl-(N-acetylneuraminyl)-D-galactosyl-D-glucosylceramide + H2O <=> GM3 + N-Acetyl-D-galactosamine (R04586, EC 3.2.1.52). Catalysed by hexosaminidase: ACZ76_15070.
* Se-Methyl-L-selenocysteine <=> Methaneselenol. Se-Methyl-L-selenocysteine + H2O <=> Pyruvate + Ammonia + Methaneselenol (R09366, EC 4.4.1.1). Catalysed by cystathionine gamma-lyase: ACZ76_16220.
* L-Selenocysteine <=> L-Selenocystathionine. O-Phosphorylhomoserine + L-Selenocysteine <=> L-Selenocystathionine + Orthophosphate (R04944, EC 2.5.1.48). Catalysed by cystathionine gamma-synthase: ACZ76_09670.
* L-Selenocystathionine <=> Selenohomocysteine. L-Selenocystathionine + H2O <=> Selenohomocysteine + Ammonia + Pyruvate (R04941, EC 4.4.1.13). Catalysed by cysteine-S-conjugate beta-lyase: ACZ76_06140.
* Selenohomocysteine <=> L-Selenomethionine. Selenohomocysteine + 5-Methyltetrahydropteroyltri-L-glutamate <=> L-Selenomethionine + Tetrahydropteroyltri-L-glutamate (R09365, EC 2.1.1.13, 2.1.1.14). Catalysed by 5-methyltetrahydrofolate--homocysteine methyltransferase: metH; 5-methyltetrahydropteroyltriglutamate--homocysteine methyltransferase: ACZ76_10475.
* L-Selenomethionine <=> Methaneselenol. L-Selenomethionine + H2O <=> Methaneselenol + Ammonia + 2-Oxobutanoate (R04770, EC 4.4.1.1). Catalysed by cystathionine gamma-lyase: ACZ76_16220.
* L-Selenomethionine <=> Selenomethionyl-tRNA(Met). ATP + L-Selenomethionine + tRNA(Met) <=> AMP + Diphosphate + Selenomethionyl-tRNA(Met) (R04773, EC 6.1.1.10). Catalysed by methionyl-tRNA synthetase: metG (ACZ76_01965).
* L-Selenocysteine <=> L-Selenocystathionine. O-Succinyl-L-homoserine + L-Selenocysteine <=> L-Selenocystathionine + Succinate (R04946, EC 2.5.1.48). Catalysed by cystathionine gamma-synthase: ACZ76_09670.
* GA2 <=> Lactosylceramide. GA2 + H2O <=> Lactosylceramide + N-Acetyl-D-galactosamine (R03492, EC 3.2.1.52). Catalysed by hexosaminidase: ACZ76_15070.
* 2',3'-Cyclic GMP <=> Guanosine 3'-phosphate. 2',3'-Cyclic GMP + H2O <=> Guanosine 3'-phosphate (R05135, EC 3.1.4.16). Catalysed by 2',3'-cyclic-nucleotide 2'-phosphodiesterase / 3'-nucleotidase: cpdB, ACZ76_15260.
* Guanosine 3'-phosphate <=> Guanosine. Guanosine 3'-phosphate + H2O <=> Guanosine + Orthophosphate (R02148, EC 3.1.3.6). Catalysed by 2',3'-cyclic-nucleotide 2'-phosphodiesterase / 3'-nucleotidase: cpdB, ACZ76_15260; 5'/3'-nucleotidase: surE.
* trans-3-Chloroallyl aldehyde <=> trans-3-Chloro-2-propene-1-ol. trans-3-Chloro-2-propene-1-ol + NAD+ <=> trans-3-Chloroallyl aldehyde + NADH + H+ (R05233, EC 1.1.1.1). Catalysed by S-(hydroxymethyl)glutathione dehydrogenase / alcohol dehydrogenase: ACZ76_02135.
* cis-3-Chloroallyl aldehyde <=> cis-3-Chloro-2-propene-1-ol. cis-3-Chloro-2-propene-1-ol + NAD+ <=> cis-3-Chloroallyl aldehyde + NADH + H+ (R05234, EC 1.1.1.1). Catalysed by S-(hydroxymethyl)glutathione dehydrogenase / alcohol dehydrogenase: ACZ76_02135.
* cis-2-Chloro-4-carboxymethylenebut-2-en-1,4-olide <=> 2-Chloromaleylacetate. cis-2-Chloro-4-carboxymethylenebut-2-en-1,4-olide + H2O <=> 2-Chloromaleylacetate (R05511, EC 3.1.1.45). Catalysed by carboxymethylenebutenolidase: ACZ76_10480.
* D-Galactarate <=> 5-Dehydro-4-deoxy-D-glucarate. D-Galactarate <=> 5-Dehydro-4-deoxy-D-glucarate + H2O (R05608, EC 4.2.1.42). Catalysed by galactarate dehydratase: garD (ACZ76_10970).
* Reduced riboflavin <=> Riboflavin. Reduced riboflavin + NADP+ <=> Riboflavin + NADPH + H+ (R05707, EC 1.5.1.41). Catalysed by NAD(P)H-flavin reductase: fre.
* Cobalt-precorrin 3 <=> Cobalt-precorrin 4. Cobalt-precorrin 3 + S-Adenosyl-L-methionine <=> Cobalt-precorrin 4 + S-Adenosyl-L-homocysteine (R05809, EC 2.1.1.131). Catalysed by precorrin-3B C17-methyltransferase / cobalt-factor III methyltransferase: cbiH.
* D-Sorbitol <=> Sorbitol 6-phosphate. Protein N(pi)-phospho-L-histidine + D-Sorbitol <=> Protein histidine + Sorbitol 6-phosphate (R05820, EC 2.7.1.198). Catalysed by glucitol/sorbitol PTS system EIIA component: ACZ76_03630; glucitol/sorbitol PTS system EIIB component: srlE (ACZ76_03625); glucitol/sorbitol PTS system EIIC component: srlA (ACZ76_03620).
* Sorbitol 6-phosphate <=> D-Fructose 6-phosphate. Sorbitol 6-phosphate + NAD+ <=> D-Fructose 6-phosphate + NADH + H+ (R07133, EC 1.1.1.140). Catalysed by sorbitol-6-phosphate 2-dehydrogenase: ACZ76_03635.
* L-Allothreonine <=> Glycine. L-Allothreonine <=> Glycine + Acetaldehyde (R06171, EC 4.1.2.48). Catalysed by threonine aldolase: ACZ76_16360.
* Quinate <=> 3-Dehydroquinate. Quinate + NADP+ <=> 3-Dehydroquinate + NADPH + H+ (R06846, EC 1.1.1.282). Catalysed by quinate/shikimate dehydrogenase: ACZ76_17775.
* 4-Fluoromuconolactone <=> 2-Maleylacetate. 4-Fluoromuconolactone + H2O <=> 2-Maleylacetate + Hydrofluoric acid (R08121, EC 3.1.1.45). Catalysed by carboxymethylenebutenolidase: ACZ76_10480.
* Reduced riboflavin <=> Riboflavin. Reduced riboflavin + NAD+ <=> Riboflavin + NADH + H+ (R09750, EC 1.5.1.41). Catalysed by NAD(P)H-flavin reductase: fre.
* 1D-chiro-Inositol <=> 1-Keto-D-chiro-inositol. 1D-chiro-Inositol + NAD+ <=> 1-Keto-D-chiro-inositol + NADH + H+ (R09951, EC 1.1.1.369). Catalysed by myo-inositol 2-dehydrogenase / D-chiro-inositol 1-dehydrogenase: ACZ76_08305.
* 1-Keto-D-chiro-inositol <=> 2,4,6/3,5-Pentahydroxycyclohexanone (R09952, EC 5.3.99.11). Catalysed by 2-keto-myo-inositol isomerase: ACZ76_08340.
* Biotin sulfoxide <=> Biotin. Biotin sulfoxide + NADPH + H+ <=> Biotin + NADP+ + H2O (R10127, EC 1.-.-.-). Catalysed by biotin/methionine sulfoxide reductase: ACZ76_04870.
* Propane-1,2-diol <=> Hydroxyacetone. Propane-1,2-diol + NAD+ <=> Hydroxyacetone + NADH + H+ (R10717, EC 1.1.1.6). Catalysed by glycerol dehydrogenase: gldA.
* (S)-2-Aminobutanoate <=> 2-Oxobutanoate. (S)-2-Aminobutanoate + 2-Oxoglutarate <=> 2-Oxobutanoate + L-Glutamate (R10991, EC 2.6.1.42). Catalysed by branched-chain amino acid aminotransferase: ACZ76_09930.
* (S)-2-Aminobutanoate <=> gamma-L-Glutamyl-L-2-aminobutyrate. ATP + L-Glutamate + (S)-2-Aminobutanoate <=> ADP + Orthophosphate + gamma-L-Glutamyl-L-2-aminobutyrate (R10993, EC 6.3.2.2). Catalysed by glutamate---cysteine ligase: ACZ76_13385.
* gamma-L-Glutamyl-L-2-aminobutyrate <=> Ophthalmate. ATP + gamma-L-Glutamyl-L-2-aminobutyrate + Glycine <=> ADP + Orthophosphate + Ophthalmate (R10994, EC 6.3.2.3). Catalysed by glutathione synthase: ACZ76_05280.
* Acyl-[acyl-carrier protein] <=> Acyl phosphate. Acyl-[acyl-carrier protein] + Orthophosphate <=> Acyl phosphate + Acyl-carrier protein (R12240, EC 2.3.1.274). Catalysed by phosphate acyltransferase: ACZ76_17030.
* Acyl-[acyl-carrier protein] + Malonyl-[acyl-carrier protein] <=> 3-Oxoacyl-[acyl-carrier protein] + CO2 + Acyl-carrier protein (R02768, EC 2.3.1.179, 2.3.1.41). Catalysed by 3-oxoacyl-[acyl-carrier-protein] synthase I: ACZ76_02725; 3-oxoacyl-[acyl-carrier-protein] synthase II: ACZ76_13100, ACZ76_16680, ACZ76_17055.

## Other genes on the map
* ACZ76_15275: cytochrome bd biosynthesis protein [K00424; EC 7.1.1.7]
* ACZ76_09000: ATP F0F1 synthase subunit alpha [K02111; EC 7.1.2.2, 7.2.2.1]
* ACZ76_08990: ATP synthase F0F1 subunit beta [K02112; EC 7.1.2.2, 7.2.2.1]
* ACZ76_09005: ATP F0F1 synthase subunit delta [K02113]
* atpC (ACZ76_08985): ATP synthase F0F1 subunit epsilon [K02114]
* ACZ76_08995: ATP F0F1 synthase subunit gamma [K02115]
* ACZ76_13965: cytochrome o ubiquinol oxidase subunit III [K02299]
* ACZ76_13220: fucose isomerase [K02431; EC 5.1.3.29]
* nagB (ACZ76_15045): glucosamine-6-phosphate deaminase [K02564; EC 3.5.99.6]
* ACZ76_09535: ADP-heptose--LPS heptosyltransferase [K02841; EC 2.4.99.23]
* ACZ76_09540: ADP-heptose--LPS heptosyltransferase [K02843; EC 2.4.99.24]
* ACZ76_11855: lipopolysaccharide biosynthesis protein [K02849; EC 2.4.99.25]
* ACZ76_16090: cytochrome [K03532]
* ACZ76_00315: cell division protein FtsI [K03587; EC 3.4.16.4]
* ACZ76_12440: cell division protein FtsI [K03587; EC 3.4.16.4]
* mtgA (ACZ76_06535): peptidoglycan transglycosylase [K03814; EC 2.4.99.28]
* ACZ76_17360: NADH dehydrogenase [K03885; EC 1.6.5.9]
* mrcB (ACZ76_12760): bifunctional glycosyl transferase/transpeptidase [K05365; EC 2.4.99.28, 3.4.16.4]
* mrcA (ACZ76_08065): penicillin-binding protein 1A [K05366; EC 2.4.99.28, 3.4.16.4]
* ACZ76_03765: penicillin-binding protein 1C [K05367; EC 2.4.99.28]
* ACZ76_14610: penicillin-binding protein 2 [K05515; EC 3.4.16.4]
* ACZ76_14595: D-alanyl-D-alanine carboxypeptidase [K07258; EC 3.4.16.4]
* ACZ76_16230: D-alanyl-D-alanine carboxypeptidase [K07258; EC 3.4.16.4]
* ACZ76_11415: D-alanyl-D-alanine carboxypeptidase [K07259; EC 3.4.16.4, 3.4.21.-]
* ACZ76_11545: SCP-2 sterol transfer family protein [K24843]

## Modules complete in this genome
* Valine/isoleucine biosynthesis, pyruvate => valine / 2-oxobutanoate => isoleucine (M00019)
* Serine biosynthesis, glycerate-3P => serine (M00020)
* Cysteine biosynthesis, serine => cysteine (M00021)
* Shikimate pathway, phosphoenolpyruvate + erythrose-4P => chorismate (M00022)
* Phenylalanine biosynthesis, chorismate => phenylpyruvate => phenylalanine (M00024)
* Tyrosine biosynthesis, chorismate => HPP => tyrosine (M00025)
* Fumarate reductase, prokaryotes (M00150)
* Histidine biosynthesis, PRPP => histidine (M00026)
* Ornithine biosynthesis, glutamate => ornithine (M00028)
* Thiamine biosynthesis, prokaryotes, AIR (+ DXP/tyrosine) => TMP/TPP (M00127)
* De novo purine biosynthesis, PRPP + glutamine => IMP (M00048)
* Adenine ribonucleotide biosynthesis, IMP => ADP,ATP (M00049)
* Guanine ribonucleotide biosynthesis, IMP => GDP,GTP (M00050)
* Pyrimidine ribonucleotide biosynthesis, UMP => UDP/UTP,CDP/CTP (M00052)
* Deoxyribonucleotide biosynthesis, ADP/GDP/CDP/UDP => dATP/dGTP/dCTP/dUTP (M00053)
* Methionine salvage pathway (M00034)
* beta-Oxidation, acyl-CoA synthesis (M00086)
* ADP-LDmanHep biosynthesis, sedoheptulose-7P => ADP-LDmanHep (M00064)
* Cytochrome bd ubiquinol oxidase (M00153)
* Cysteine biosynthesis, homocysteine + serine => cysteine (M00338)
* Histidine degradation, histidine => N-formiminoglutamate => glutamate (M00045)
* NADH:quinone oxidoreductase, prokaryotes (M00144)
* Succinate dehydrogenase, prokaryotes (M00149)
* Citrate cycle, first carbon oxidation, oxaloacetate => 2-oxoglutarate (M00010)
* Citrate cycle, second carbon oxidation, 2-oxoglutarate => oxaloacetate (M00011)
* Glyoxylate cycle (M00012)
* NAD biosynthesis, aspartate => quinolinate => NAD (M00115)
* Ubiquinone biosynthesis, prokaryotes, chorismate (+ polyprenyl-PP) => ubiquinol (M00117)
* Glutathione biosynthesis, glutamate => glutathione (M00118)
* Pantothenate biosynthesis, valine/L-aspartate => pantothenate (M00119)
* Pentose phosphate pathway, non-oxidative phase, fructose-6P => ribose-5P (M00007)
* Citrate cycle (TCA cycle, Krebs cycle) (M00009)
* Proline biosynthesis, glutamate => proline (M00015)
* Lysine biosynthesis, succinyl-DAP pathway, aspartate => lysine (M00016)
* Methionine biosynthesis, aspartate => homoserine => methionine (M00017)
* Threonine biosynthesis, aspartate => homoserine => threonine (M00018)
* Coenzyme A biosynthesis, pantothenate => CoA (M00120)
* Biotin biosynthesis, pimeloyl-ACP/CoA => biotin (M00123)
* Assimilatory sulfate reduction, sulfate => H2S (M00176)
* UDP-Glc biosynthesis, Glc => UDP-Glc (M00549)
* Glycine cleavage system (M00621)
* Galactose degradation, Leloir pathway, galactose => alpha-D-glucose-1P (M00632)
* UDP-Gal biosynthesis, Gal => UDP-Gal (M00554)
* Dissimilatory nitrate reduction, nitrate => ammonia (M00530)
* Isoleucine biosynthesis, threonine => 2-oxobutanoate => isoleucine (M00570)
* F-type ATPase, prokaryotes and chloroplasts (M00157)
* Phosphate acetyltransferase-acetate kinase pathway, acetyl-CoA => acetate (M00579)
* Leucine biosynthesis, 2-oxoisovalerate => 2-oxoisocaproate (M00432)
* Fatty acid biosynthesis, initiation (M00082)
* Fatty acid biosynthesis, elongation (M00083)
* CAM (Crassulacean acid metabolism), dark (M00168)
* Pyruvate oxidation, pyruvate => acetyl-CoA (M00307)
* beta-Oxidation (M00087)
* Phosphatidylethanolamine (PE) biosynthesis, PA => PS => PE (M00093)
* Arginine biosynthesis, ornithine => arginine (M00844)
* Glycogen degradation, glycogen => glucose-6P (M00855)
* Glycogen biosynthesis, glucose-1P => glycogen/starch (M00854)
* Arginine succinyltransferase pathway, arginine => glutamate (M00879)
* Lipoic acid biosynthesis, plants and bacteria, octanoyl-ACP => dihydrolipoyl-E2/H (M00881)
* Molybdenum cofactor biosynthesis, GTP => molybdenum cofactor (M00880)
* Pyrimidine deoxyribonucleotide biosynthesis, UDP => dTTP (M00938)
* Pyrimidine degradation, uracil => 3-hydroxypropanoate (M00939)
* Proline degradation, proline => glutamate (M00970)
* UDP-GlcNAc biosynthesis, prokaryotes, Fru-6P => UDP-GlcNAc (M00909)
* Aerobactin biosynthesis, lysine => aerobactin (M00918)
* Ubiquinone biosynthesis, O2-independent, prokaryotes, chorismate (+ polyprenyl-PP) => ubiquinol (M00989)
* UDP-MurNAc biosynthesis, Fru-6P => UDP-MurNAc (M00995)
* PreQ1 biosynthesis, GTP => 7-Aminomethyl-7-deazaguanine (M00988)
* UDP-GlcA/GalA biosynthesis, UDP-Glc => UDP-GlcA => UDP-GalA (M00999)
* UDP-ManNAcA biosynthesis, UDP-GlcNAc => UDP-ManNAcA (M01014)
* dTDP-D-Fuc4NAc biosynthesis, Glc-1P => dTDP-D-Fuc4NAc (M01025)
* GDP-6-deoxy-Tal biosynthesis, GDP-Man => GDP-6-deoxy-Tal (M01019)

## Related pathways
* Glycolysis / Gluconeogenesis; Citrate cycle (TCA cycle); Pentose phosphate pathway; Pentose and glucuronate interconversions; Fructose and mannose metabolism; Galactose metabolism; Ascorbate and aldarate metabolism; Fatty acid biosynthesis; Fatty acid degradation; Mycolic acid biosynthesis; Ubiquinone and other terpenoid-quinone biosynthesis; Oxidative phosphorylation; Arginine biosynthesis; Purine metabolism; Pyrimidine metabolism; Alanine, aspartate and glutamate metabolism; Glycine, serine and threonine metabolism; Monobactam biosynthesis; Cysteine and methionine metabolism; Valine, leucine and isoleucine degradation; Valine, leucine and isoleucine biosynthesis; Lysine biosynthesis; Lysine degradation; Arginine and proline metabolism; Carbapenem biosynthesis; Histidine metabolism; Tyrosine metabolism; Phenylalanine metabolism; Chlorocyclohexane and chlorobenzene degradation; Benzoate degradation; Fluorobenzoate degradation; Tryptophan metabolism; Phenylalanine, tyrosine and tryptophan biosynthesis; Novobiocin biosynthesis; beta-Alanine metabolism; Taurine and hypotaurine metabolism; Phosphonate and phosphinate metabolism; Selenocompound metabolism; Cyanoamino acid metabolism; D-Amino acid metabolism; Glutathione metabolism; Starch and sucrose metabolism; Other glycan degradation; Amino sugar and nucleotide sugar metabolism; Streptomycin biosynthesis; Polyketide sugar unit biosynthesis; Acarbose and validamycin biosynthesis; Lipopolysaccharide biosynthesis; O-Antigen nucleotide sugar biosynthesis; O-Antigen repeat unit biosynthesis; Exopolysaccharide biosynthesis; Peptidoglycan biosynthesis; Teichoic acid biosynthesis; Glycerolipid metabolism; Inositol phosphate metabolism; Glycerophospholipid metabolism; Ether lipid metabolism; alpha-Linolenic acid metabolism; Sphingolipid metabolism; Pyruvate metabolism; Toluene degradation; Chloroalkane and chloroalkene degradation; Naphthalene degradation; Aminobenzoate degradation; Glyoxylate and dicarboxylate metabolism; Propanoate metabolism; Butanoate metabolism; C5-Branched dibasic acid metabolism; One carbon pool by folate; Methane metabolism; Carbon fixation by Calvin cycle; Other carbon fixation pathways; Thiamine metabolism; Riboflavin metabolism; Vitamin B6 metabolism; Nicotinate and nicotinamide metabolism; Pantothenate and CoA biosynthesis; Biotin metabolism; Lipoic acid metabolism; Folate biosynthesis; Porphyrin metabolism; Terpenoid backbone biosynthesis; Pinene, camphor and geraniol degradation; Nitrogen metabolism; Sulfur metabolism; Caprolactam degradation; Biosynthesis of various other secondary metabolites; Biosynthesis of various plant secondary metabolites; Biosynthesis of unsaturated fatty acids; Biosynthesis of siderophore group nonribosomal peptides
